One subsystem of AGORA2 Campylobacter jejuni subsp jejuni 2008 831, a genome-scale metabolic model of Campylobacter jejuni subsp jejuni 2008 831, version 2.01: 7 reactions and 11 genes.

- 3,4-Dihydroxymandelaldehyde + H+ + NADH <=> 3,4-Dihydroxyphenylethyleneglycol + NAD+ in the cytosol. 3, 4-Dihydroxyphenylethyleneglycol:NAD+ Oxidoreductase (EC 1.1.1.1), encoded by WP_002890598.1 or CJE161_RS02065.
- L-Arogenate + NAD+ <=> CO2 + NADH + L-tyrosine in the cytosol. Arogenate dehydrogenase (NAD+) (EC 1.3.1.43), encoded by 889255.3.941_24.peg.
- S-Adenosyl-L-methionine + NADPH + L-tyrosine <=> 5-Deoxyadenosine + H+ + Iminoglycine + L-methionine + NADP+ + p-Cresol in the cytosol. 2-iminoacetate synthase, encoded by 889255.3.242.peg.
- 2-Oxoglutarate + L-tyrosine <=> 3-(4-hydroxyphenyl)pyruvate + L-glutamate in the cytosol. Tyrosine Transaminase (EC 2.6.1.1, 2.6.1.5, 2.6.1.57, 2.6.1.9), encoded by 889255.3.1569_21.peg or 889255.3.360_17_20.peg or 889255.3.360_17_20.peg or 889255.3.817_21.peg.
- NAD+ + Prephenate => 3-(4-hydroxyphenyl)pyruvate + CO2 + NADH in the cytosol. prephenate dehydrogenase (EC 1.3.1.12), encoded by 889255.3.941_24.peg.
- NADP+ + Prephenate => 3-(4-hydroxyphenyl)pyruvate + CO2 + NADPH in the cytosol. PrephenateNADP+ oxidoreductase(decarboxylating) (EC 1.3.1.13), encoded by CJE161_RS03680 or WP_002851653.1.
- ATP + H+ + Protein tyrosine <=> Protein Tyrosine Phosphate + ADP in the cytosol. ATP:[protein]-L-tyrosine O-phosphotransferase (receptor-type), encoded by WP_002876003.1 or WP_002858538.1.

Genes: 889255.3.242.peg, WP_002890598.1, CJE161_RS02065, 889255.3.941_24.peg, CJE161_RS03680, WP_002851653.1, WP_002876003.1, WP_002858538.1, 889255.3.1569_21.peg, 889255.3.360_17_20.peg, 889255.3.817_21.peg

Subsystem: Tyrosine metabolism